Citrate cycle (TCA cycle) in Clostridium sp. CAG:1024
Subsystem of 1262770.0 (lanl/friendlyNets), a genome-scale metabolic model of Clostridium sp. CAG:1024. It holds 6 reactions and 4 genes.
The model file names no subsystems; reactions are grouped by the subsystem or pathway that their identifiers have in BiGG, VMH, KEGG or MetaCyc, so a group may be only a fragment of its pathway.

1. Pyruvate:carbon-dioxide ligase (ADP-forming), EC 6.4.1.1
   ATP + Pyruvate + H2CO3 -> ADP + Phosphate + Oxaloacetate + H+  (cytosol)
   Genes: CCX41519.1

2. acetyl-CoA:oxaloacetate C-acetyltransferase (thioester-hydrolysing), EC 2.3.3.1, 2.3.3.16, 2.3.3.3
   H2O + Acetyl-CoA + Oxaloacetate -> CoA + H+ + Citrate  (cytosol)
   Genes: CCX41536.1

3. citrate hydro-lyase (cis-aconitate-forming), EC 4.2.1.3, 4.2.1.4
   Citrate <-> H2O + cis-Aconitate  (cytosol)
   Genes: CCX41381.1

4. isocitrate hydro-lyase (cis-aconitate-forming), EC 4.2.1.3
   Isocitrate <-> cis-Aconitate + H2O  (cytosol)
   Genes: CCX41381.1

5. Isocitrate:NADP+ oxidoreductase (decarboxylating), EC 1.1.1.42
   Isocitrate + NADP <-> NADPH + H+ + Oxalosuccinate  (cytosol)
   Genes: CCX41382.1

6. oxalosuccinate carboxy-lyase (2-oxoglutarate-forming), EC 1.1.1.42, 4.1.1.-
   Oxalosuccinate + H+ -> 2-Oxoglutarate + CO2  (cytosol)
   Genes: CCX41382.1